One subsystem of AGORA2 Escherichia coli KTE20, a genome-scale metabolic model of Escherichia coli KTE20, version 2.01: 35 reactions and 71 genes.

1. L-Citramalyl-CoA hydro-lyase
   (3S)-citramalyl-CoA(5-) ⇌ Water + itaconyl-CoA(5-)  (cytosol)
   Genes: WE7_RS11645

2. aldehyde dehydrogenase (aminoacetaldehyde, nad[c]), EC 1.2.1.3
   Aminoacetaldehyde + Water + Nicotinamide adenine dinucleotide ⇌ Glycine + 2 proton + Nicotinamide adenine dinucleotide - reduced  (cytosol)
   Genes: WP_001521595.1 or WP_000115969.1 or WP_000153502.1 or WP_001075662.1

3. (R)-Acetoin racemase
   (R)-Acetoin ⇌ (S)-Acetoin  (cytosol)
   Genes: WP_000816280.1 or WE7_RS13625

4. (S)-alpha-hydroxyglutarate dehydrogenase
   Nicotinamide adenine dinucleotide + (S)-2-Hydroxyglutarate ⇌ 2-Oxoglutarate + proton + Nicotinamide adenine dinucleotide - reduced  (cytosol)
   Genes: WP_001328930.1

5. 2-Oxogluterate synthase, EC 1.2.4.2, 1.8.1.4, 2.3.1.61
   Carbon dioxide + Nicotinamide adenine dinucleotide - reduced + Succinyl-CoA → 2-Oxoglutarate + Coenzyme A + Nicotinamide adenine dinucleotide  (cytosol)
   Genes: WE7_RS07325 or WE7_RS07320

6. alcohol dehydrogenase (glycerol), EC 1.1.1.1
   D-Glyceraldehyde + proton + Nicotinamide adenine dinucleotide - reduced ⇌ Glycerol + Nicotinamide adenine dinucleotide  (cytosol)
   Genes: WE7_RS04610 or WE7_RS08280 or WE7_RS02130 or WE7_RS12510 or WP_001058802.1 or WE7_RS23555

7. Lactaldehyde Dehydrogenase, EC 1.2.1.22
   Water + (S)-lactaldehyde + Nicotinamide adenine dinucleotide → 2 proton + L-lactate + Nicotinamide adenine dinucleotide - reduced  (cytosol)
   Genes: WE7_RS12515 or WE7_RS02440

8. S lactate acetaldehyde lyase formate forming
   L-lactate → Acetaldehyde + Formate  (cytosol)
   Genes: WE7_RS25450

9. acetaldehyde dehydrogenase (acetylating), EC 1.2.1.10
   Acetaldehyde + Coenzyme A + Nicotinamide adenine dinucleotide ⇌ Acetyl-CoA + proton + Nicotinamide adenine dinucleotide - reduced  (cytosol)
   Genes: WP_000570989.1 or (WE7_RS04610 or WP_001521966.1 or WE7_RS12040 or WE7_RS18775)

10. Acetyl-CoA:carbon-dioxide ligase (ADP-forming), EC 6.4.1.2
   Acetyl-CoA + Carboxybiotin-carboxyl-carrier protein → Holocarboxylase (biotin covalent bound to Lys residue of apoC) + Malonyl-CoA  (cytosol)
   Genes: WE7_RS24445 and WE7_RS19420

11. Pyruvate-flavodoxin oxidoreductase (EC 1.2.7.-), EC 1.2.7.1
   Acetyl-CoA + Carbon dioxide + Reduced ferredoxin ⇌ Coenzyme A + Oxidized ferredoxin + proton + Pyruvate  (cytosol)
   Genes: WE7_RS02550

12. 2-aceto-2-hydroxybutanoate synthase, EC 2.2.1.6
   2-Oxobutanoate + proton + Pyruvate → (S)-2-Aceto-2-hydroxybutanoate + Carbon dioxide  (cytosol)
   Genes: WP_000751627.1

13. 4-hydroxy-2-oxohexanoate pyruvate-lyase (propanal-forming)
   Propanal + Pyruvate ⇌ 4-Hydroxy-2-oxohexanoate  (cytosol)
   Genes: WE7_RS23430 or WP_001013507.1

14. D-Lactate Dehydrogenase, EC 1.1.1.28
   D-lactate + Nicotinamide adenine dinucleotide ⇌ proton + Nicotinamide adenine dinucleotide - reduced + Pyruvate  (cytosol)
   Genes: (WE7_RS20315 or WE7_RS02535) or (WE7_RS20315 or WE7_RS02535)

15. pyruvate formate lyase, EC 2.3.1.54
   Coenzyme A + Pyruvate → Acetyl-CoA + Formate  (cytosol)
   Genes: (WE7_RS12025 or WE7_RS10330 or WE7_RS06760 or WE7_RS14875) or (WE7_RS10325 or WE7_RS06755 or WE7_RS12020 or WE7_RS06155)

16. phosphotransacetylase, EC 2.3.1.8
   Acetyl-CoA + hydrogenphosphate ⇌ Acetyl phosphate + Coenzyme A  (cytosol)
   Genes: WP_000086716.1 or WE7_RS19515 or WP_000582995.1

17. acetate kinase, EC 2.7.2.1
   Acetate + ATP ⇌ Acetyl phosphate + ADP  (cytosol)
   Genes: (WE7_RS19520 or WE7_RS14870 or WP_000095707.1) or (WE7_RS14870 or WP_001297162.1)

18. acylphosphatase (2), EC 3.6.1.7
   Acetyl phosphate + Water → Acetate + proton + hydrogenphosphate  (cytosol)
   Genes: WE7_RS05830

19. Pyrophosphate:acetate phosphotransferase
   Acetate + Diphosphate → Acetyl phosphate + hydrogenphosphate  (cytosol)
   Genes: WP_001521945.1 or WE7_RS22595 or WE7_RS23590 or WP_001522079.1

20. Formate-hydrogen lyase, EC 1.2.1.2, 1.12.1.2
   Formate + proton → Carbon dioxide + Hydrogen  (cytosol)

21. pyruvate oxidase, EC 1.2.2.2
   Water + Pyruvate + Ubiquinone-8 → Acetate + Carbon dioxide + Ubiquinol-8  (cytosol)
   Genes: WE7_RS06300

22. pyruvate oxidase, EC 1.2.3.3
   proton + O2 + hydrogenphosphate + Pyruvate → Acetyl phosphate + Carbon dioxide + Hydrogen peroxide  (cytosol)
   Genes: WP_000815339.1

23. L-Lactate dehydrogenase, irreversible
   2 Ferricytochrome c + L-lactate → 2 Ferrocytochrome C + 2 proton + Pyruvate  (cytosol)
   Genes: WE7_RS12430

24. L-Lactate dehydrogenase (ubiquinone), EC 1.1.2.3
   L-lactate + Ubiquinone-8 → Pyruvate + Ubiquinol-8  (cytosol)
   Genes: WE7_RS12430

25. L-Lactate dehydrogenase (menaquinone), EC 1.1.2.3
   L-lactate + Menaquinone 8 → Menaquinol 8 + Pyruvate  (cytosol)
   Genes: WE7_RS12430

26. Lactaldehyde reductase (glycolaldehyde)
   glycolaldehyde + proton + Nicotinamide adenine dinucleotide - reduced ⇌ 1,2-Ethanediol + Nicotinamide adenine dinucleotide  (cytosol)
   Genes: WP_000013588.1 or WE7_RS17075

27. Malic Enzyme (NADP), EC 1.1.1.40
   L-malate + Nicotinamide adenine dinucleotide phosphate → Carbon dioxide + Nicotinamide adenine dinucleotide phosphate - reduced + Pyruvate  (cytosol)
   Genes: WE7_RS18735 or WP_000342645.1

28. Dihydroxyacetone phosphotransferase, EC 2.7.1.121
   glycerone + Phosphoenolpyruvate → Dihydroxyacetone phosphate + Pyruvate  (cytosol)
   Genes: WE7_RS04815 or WE7_RS04815 or WE7_RS04815 or WE7_RS04810 or WE7_RS04815 or WE7_RS04805

29. Methylglyoxal Synthase, EC 4.2.3.3
   Dihydroxyacetone phosphate → methylglyoxal + hydrogenphosphate  (cytosol)
   Genes: WP_000424181.1 or WE7_RS05850

30. Lactoylglutathione Lyase, EC 4.4.1.5
   Reduced glutathione + methylglyoxal → (R)-S-lactoylglutathionate(1-)  (cytosol)
   Genes: WE7_RS01090 or WP_001237796.1

31. Hydroxyacylglutathione Hydrolase, EC 3.1.2.6
   Water + (R)-S-lactoylglutathionate(1-) → Reduced glutathione + proton + D-lactate  (cytosol)
   Genes: WE7_RS24310 or WP_001521856.1

32. D-Lactate dehydrogenase irreversible, EC 1.1.2.4, 1.1.2.5
   2 Ferricytochrome c + D-lactate → 2 Ferrocytochrome C + 2 proton + Pyruvate  (cytosol)
   Genes: WE7_RS20315 or WE7_RS02535

33. D-lactate dehydrogenase, EC 1.1.2.4
   D-lactate + Ubiquinone-8 → Pyruvate + Ubiquinol-8  (cytosol)
   Genes: WE7_RS20315 or WE7_RS02535

34. phosphoenolpyruvate carboxylase, EC 4.1.1.31
   Carbon dioxide + Water + Phosphoenolpyruvate → proton + Oxaloacetate + hydrogenphosphate  (cytosol)
   Genes: WE7_RS10305 or WP_001005578.1

35. Pyrophosphate:oxaloacetate carboxy-lyase (transphosphorylating)
   Oxaloacetate + Diphosphate → Carbon dioxide + Phosphoenolpyruvate + hydrogenphosphate  (cytosol)
   Genes: WE7_RS16400 or WP_001521243.1

Subsystem: Pyruvate metabolism